One subsystem of iJL197 (jclachance/iJL208), a genome-scale metabolic model of an organism or community that the file does not name: 4 reactions and 3 genes.

- H+ + NADH + O2 -> Hydrogen peroxide + NAD+ in the cytosol. NADH oxidase (EC 1.6.3.1, 1.6.3.3), encoded by nox [Mfl037]. Closed in the default model.
- L Methionine S oxide + Reduced thioredoxin -> H2O + L-Methionine + Oxidized thioredoxin in the cytosol. L methionine S oxide reductase trdrd, encoded by Mfl050.
- Hydrogen peroxide + L-Methionine -> H2O + L Methionine S oxide in the cytosol. L methionine S oxide reductase H2O2, encoded by Mfl050.
- H+ + NADPH + Oxidized thioredoxin -> NADP+ + Reduced thioredoxin in the cytosol. thioredoxin reductase (NADPH) (EC 1.6.4.5, 1.8.1.9), encoded by Mfl064.

Genes: Mfl050, nox, Mfl064

Subsystem: Oxydoreduction balance